Inorganic Ion Transport and Metabolism in an organism or community that the file does not name
Subsystem of A3R12 (sirno/niche_expansion_data), a genome-scale metabolic model of an organism or community that the file does not name. It holds 40 reactions and 46 genes.
The model file names no subsystems; reactions are grouped by the subsystem or pathway that their identifiers have in BiGG, VMH, KEGG or MetaCyc, so a group may be only a fragment of its pathway.

1. Arsenate reductase (ASR), EC 1.20.4.1
   Arsenate + 2 Reduced glutathione -> Arsenite + Oxidized glutathione + H2O  (cytosol)
   Genes: SEED_fig_6666666_304701_peg_2186 or (SEED_fig_6666666_304701_peg_3324 and SEED_fig_6666666_304701_peg_564)

2. Calcium / sodium antiporter (1:1) (CAt6pp)
   Calcium [cytosol] + Sodium [periplasm] <-> Sodium [cytosol] + Calcium [periplasm]
   Genes: SEED_fig_6666666_304701_peg_842

3. Chloride transport out via proton antiport (2:1) (periplasm) (CLt3_2pp)
   H+ [cytosol] + 2 Chloride [periplasm] -> 2 Chloride [cytosol] + H+ [periplasm]
   Genes: SEED_fig_6666666_304701_peg_825

4. Cuprous Oxidase (Cu+1) (CU1Opp), EC 1.16.3
   4 Cu+ + 4 H+ + O2 -> 4 Cu2+ + 2 H2O  (periplasm)
   Genes: SEED_fig_6666666_304701_peg_3418

5. FMNH2-dependent monooxygenase (butanesulfonate) (FDMO4), EC 1.14.14.5
   Butanesulfonate + Reduced FMN + O2 -> Butanal + FMN + H+ + H2O + Sulfite  (cytosol)

6. Iron (II) transport via ABC system (periplasm) (FE2abcpp)
   ATP [cytosol] + H2O [cytosol] + Fe2+ [periplasm] -> ADP [cytosol] + Fe2+ [cytosol] + H+ [cytosol] + Phosphate [cytosol]
   Genes: SEED_fig_6666666_304701_peg_3297

7. Iron (II) transport in via proton symport (periplasm) (FE2t2pp)
   Fe2+ [periplasm] + H+ [periplasm] -> Fe2+ [cytosol] + H+ [cytosol]
   Genes: SEED_fig_6666666_304701_peg_397

8. Iron transport from ferric-dicitrate via ABC system (periplasm) (FE3DCITabcpp)
   ATP [cytosol] + H2O [cytosol] + Fe(III)dicitrate [periplasm] -> ADP [cytosol] + 2 Citrate [cytosol] + Fe3+ [cytosol] + H+ [cytosol] + Phosphate [cytosol]
   Genes: SEED_fig_6666666_304701_peg_1308 or SEED_fig_6666666_304701_peg_2953 or SEED_fig_6666666_304701_peg_3919

9. Fe-enterobactin transport via ABC system (periplasm) (FEENTERabcpp), EC 3.6.3.34
   ATP [cytosol] + H2O [cytosol] + Fe-enterobactin [periplasm] -> ADP [cytosol] + Fe-enterobactin [cytosol] + H+ [cytosol] + Phosphate [cytosol]

10. Fe-enterobactin reduction (Fe(III)-unloading) (FEENTERR3)
   2 Fe-enterobactin + Reduced riboflavin -> 2 Enterochelin + 2 Fe2+ + 2 H+ + Riboflavin  (cytosol)

11. Enterochelin transport (secretion periplasm) (FEENTERtex)
   Enterochelin [periplasm] + H+ [periplasm] -> H+ [cytosol] + Enterochelin [extracellular space]
   Genes: SEED_fig_6666666_304701_peg_1599 or SEED_fig_6666666_304701_peg_3153

12. Ferroxidase (FEROpp), EC 1.16.3.1
   4 Fe2+ + 4 H+ + O2 -> 4 Fe3+ + 2 H2O  (periplasm)
   Genes: SEED_fig_6666666_304701_peg_3418

13. Iron (III) transport via ABC system (periplasm to cytoplasm) (FE3abcpp), EC 3.6.3.30
   ATP [cytosol] + H2O [cytosol] + Fe3+ [periplasm] -> ADP [cytosol] + Fe3+ [cytosol] + H+ [cytosol] + Phosphate [cytosol]
   Genes: (SEED_fig_6666666_304701_peg_1126 and SEED_fig_6666666_304701_peg_2002) or (SEED_fig_6666666_304701_peg_1126 and SEED_fig_6666666_304701_peg_2001 and SEED_fig_6666666_304701_peg_2002)

14. Ferrioxamine Fe III reduction and offloading (FEROXGFER3)
   Reduced riboflavin + 2 Ferrioxamine-G-fe -> 2 Fe2+ + 2 H+ + Riboflavin + 2 Ferrioxamine-G  (cytosol)

15. Magnesium (Mg+2) ABC transporter (ubtake, periplasm) (MG2uabcpp), EC 3.6.3.2
   ATP [cytosol] + H2O [cytosol] + Magnesium [periplasm] -> ADP [cytosol] + H+ [cytosol] + Magnesium [cytosol] + Phosphate [cytosol]
   Genes: SEED_fig_6666666_304701_peg_154

16. Molybdate transport via ABC system (periplasm) (MOBDabcpp), EC 3.6.3.29
   ATP [cytosol] + H2O [cytosol] + Molybdate [periplasm] -> ADP [cytosol] + H+ [cytosol] + Molybdate [cytosol] + Phosphate [cytosol]
   Genes: SEED_fig_6666666_304701_peg_3658 or SEED_fig_6666666_304701_peg_841 or (SEED_fig_6666666_304701_peg_3657 and SEED_fig_6666666_304701_peg_3658)

17. Sodium proton antiporter (H:NA is 1.5) (periplasm) (NAt3_1p5pp)
   2 Sodium [cytosol] + 3 H+ [periplasm] -> 3 H+ [cytosol] + 2 Sodium [periplasm]
   Genes: SEED_fig_6666666_304701_peg_2775

18. Sodium proton antiporter (H:NA is 2) (periplasm) (NAt3_2pp)
   Sodium [cytosol] + 2 H+ [periplasm] -> 2 H+ [cytosol] + Sodium [periplasm]
   Genes: SEED_fig_6666666_304701_peg_1399 or SEED_fig_6666666_304701_peg_3957

19. Sodium transport out via proton antiport (cytoplasm to periplasm) (NAt3pp)
   Sodium [cytosol] + H+ [periplasm] -> H+ [cytosol] + Sodium [periplasm]
   Genes: SEED_fig_6666666_304701_peg_1249 or SEED_fig_6666666_304701_peg_3565 or SEED_fig_6666666_304701_peg_4189

20. Ammonia reversible transport (periplasm) (NH4tpp)
   Ammonium [periplasm] <-> Ammonium [cytosol]
   Genes: none (spontaneous)

21. Nitrite transport in via proton symport, reversible (periplasm) (NO2t2rpp)
   H+ [periplasm] + Nitrite [periplasm] <-> H+ [cytosol] + Nitrite [cytosol]
   Genes: SEED_fig_6666666_304701_peg_1783

22. O2 transport via diffusion (periplasm) (O2tpp)
   O2 [periplasm] <-> O2 [cytosol]
   Genes: none (spontaneous)

23. Phosphate transport via ABC system (uptake, periplasm) (PIuabcpp), EC 3.6.3.27
   ATP [cytosol] + H2O [cytosol] + Phosphate [periplasm] -> ADP [cytosol] + H+ [cytosol] + 2 Phosphate [cytosol]
   Genes: SEED_fig_6666666_304701_peg_141 or SEED_fig_6666666_304701_peg_144

24. Salmochelin S4 Fe III transport via ABC system periplasm (SALCHS4FEabcpp)
   ATP [cytosol] + H2O [cytosol] + Salmochelin-S4-Fe-III [periplasm] -> ADP [cytosol] + H+ [cytosol] + Phosphate [cytosol] + Salmochelin-S4-Fe-III [cytosol]
   Genes: SEED_fig_6666666_304701_peg_2357 and SEED_fig_6666666_304701_peg_2359 and SEED_fig_6666666_304701_peg_2361

25. Salmochelin S4 Fe III reduction Fe III unloading (SALCHS4FER3)
   Reduced riboflavin + 2 Salmochelin-S4-Fe-III -> 2 Fe2+ + 2 H+ + Riboflavin + 2 Salmochelin-S4  (cytosol)

26. Salmochelin S4 transport secretion periplasm (SALCHS4tex)
   H+ [periplasm] + Salmochelin-S4 [periplasm] -> H+ [cytosol] + Salmochelin-S4 [extracellular space]

27. Sulfate transport via ABC system (periplasm) (SULabcpp), EC 3.6.3.25
   ATP [cytosol] + H2O [cytosol] + Sulfate [periplasm] -> ADP [cytosol] + H+ [cytosol] + Phosphate [cytosol] + Sulfate [cytosol]
   Genes: SEED_fig_6666666_304701_peg_1143 or SEED_fig_6666666_304701_peg_841

28. Thiosulfate transport via ABC system (periplasm) (TSULabcpp), EC 3.6.3.25
   ATP [cytosol] + H2O [cytosol] + Thiosulfate [periplasm] -> ADP [cytosol] + H+ [cytosol] + Phosphate [cytosol] + Thiosulfate [cytosol]
   Genes: SEED_fig_6666666_304701_peg_1143 or SEED_fig_6666666_304701_peg_841

29. Cadmium (Cd+2) transport out via proton antiport (periplasm) (CD2t3pp)
   Cadmium [cytosol] + H+ [periplasm] -> H+ [cytosol] + Cadmium [periplasm]
   Genes: SEED_fig_6666666_304701_peg_3404 or SEED_fig_6666666_304701_peg_3406

30. Cadmium (+2) transport in via permease (no H+) (CD2tpp)
   Cadmium [periplasm] -> Cadmium [cytosol]

31. Cobalt II transport via ABC system periplasm I (Cobalt2abcppI)
   ATP [cytosol] + H2O [cytosol] + Co2+ [periplasm] -> ADP [cytosol] + Co2+ [cytosol] + H+ [cytosol] + Phosphate [cytosol]
   Genes: SEED_fig_6666666_304701_peg_2461

32. Cobalt (Co+2) transport out via proton antiport (periplasm) (COBALT2t3pp)
   Co2+ [cytosol] + H+ [periplasm] -> H+ [cytosol] + Co2+ [periplasm]
   Genes: SEED_fig_6666666_304701_peg_3404 or SEED_fig_6666666_304701_peg_3406

33. Potassium transport in via proton symport (periplasm) (Kt2pp)
   H+ [periplasm] + Potassium [periplasm] -> H+ [cytosol] + Potassium [cytosol]
   Genes: SEED_fig_6666666_304701_peg_1166 or SEED_fig_6666666_304701_peg_1797 or SEED_fig_6666666_304701_peg_3267 or (SEED_fig_6666666_304701_peg_1166 and SEED_fig_6666666_304701_peg_1171) or (SEED_fig_6666666_304701_peg_1166 and SEED_fig_6666666_304701_peg_3267) or (SEED_fig_6666666_304701_peg_1171 and SEED_fig_6666666_304701_peg_3267) or (SEED_fig_6666666_304701_peg_1166 and SEED_fig_6666666_304701_peg_1171 and SEED_fig_6666666_304701_peg_3267)

34. Potassium transport out via proton antiport (periplasm) (Kt3pp)
   Potassium [cytosol] + H+ [periplasm] -> H+ [cytosol] + Potassium [periplasm]
   Genes: SEED_fig_6666666_304701_peg_1009 or SEED_fig_6666666_304701_peg_1249 or SEED_fig_6666666_304701_peg_1636 or SEED_fig_6666666_304701_peg_889

35. Manganese (Mn+2) transport out via proton antiport (periplasm) (MN2t3pp)
   Mn2+ [cytosol] + H+ [periplasm] -> H+ [cytosol] + Mn2+ [periplasm]
   Genes: SEED_fig_6666666_304701_peg_3404 or SEED_fig_6666666_304701_peg_3406

36. Manganese Mn2 transport via ABC system periplasm (MNabc_1), EC 3.6.3.35
   ATP [cytosol] + H2O [cytosol] + Mn2+ [periplasm] -> ADP [cytosol] + H+ [cytosol] + Mn2+ [cytosol] + Phosphate [cytosol]
   Genes: SEED_fig_6666666_304701_peg_1039

37. Nickle (Ni+2) transport out via proton antiport (periplasm) (NI2t3pp)
   Nickel [cytosol] + H+ [periplasm] -> H+ [cytosol] + Nickel [periplasm]
   Genes: SEED_fig_6666666_304701_peg_3404 or SEED_fig_6666666_304701_peg_3406

38. Nickel transport via ABC system (uptake, periplasm) (NI2uabcpp), EC 3.6.3.24
   ATP [cytosol] + H2O [cytosol] + Nickel [periplasm] -> ADP [cytosol] + H+ [cytosol] + Nickel [cytosol] + Phosphate [cytosol]
   Genes: SEED_fig_6666666_304701_peg_2461

39. Zinc (Zn+2) transport out via proton antiport (periplasm) (ZN2t3pp)
   Zinc [cytosol] + H+ [periplasm] -> H+ [cytosol] + Zinc [periplasm]
   Genes: SEED_fig_6666666_304701_peg_3404 or SEED_fig_6666666_304701_peg_3406

40. Zinc (Zn+2) transport via ABC system (periplasm) (ZNabcpp), EC 3.6.3.5
   ATP [cytosol] + H2O [cytosol] + Zinc [periplasm] -> ADP [cytosol] + H+ [cytosol] + Phosphate [cytosol] + Zinc [cytosol]
   Genes: SEED_fig_6666666_304701_peg_1039 or SEED_fig_6666666_304701_peg_1293 or SEED_fig_6666666_304701_peg_1415